A KEGG organism pathway
Organism: Synechococcus sp. CC9311 (Prokaryotes > Bacteria > Cyanobacteriota > Synechococcus)
Projected from a reference pathway through KEGG orthologs, so not all of it need apply to this organism.

Reaction sequence 1 (genes listed for only part of it)
(1) L-Glutamate => 4-Aminobutanoate. L-Glutamate <=> 4-Aminobutanoate + CO2 (R00261, EC 4.1.1.15). Catalysed by glutamate decarboxylase: sync_0455.
(2) 4-Aminobutanoate <=> Succinate semialdehyde. Reaction R01648 or R10178. No gene is listed for this step.
(3) Succinate semialdehyde => Succinate. Succinate semialdehyde + NAD+ + H2O <=> Succinate + NADH + H+ (R00713, EC 1.2.1.16). Catalysed by succinate-semialdehyde dehydrogenase / glutarate-semialdehyde dehydrogenase: sync_1835. Alternatively: Succinate semialdehyde + NADP+ + H2O <=> Succinate + NADPH + H+ (R00714, EC 1.2.1.16, 1.2.1.79). Catalysed by succinate-semialdehyde dehydrogenase / glutarate-semialdehyde dehydrogenase: sync_1835.

Further reactions
  Pyruvate => (S)-2-Acetolactate. (S)-2-Acetolactate + CO2 <=> 2 Pyruvate (R00226, EC 2.2.1.6). Catalysed by acetolactate synthase I/II/III large subunit: ilvB (sync_1999); acetolactate synthase I/III small subunit: ilvN (sync_0900).
  (S)-2-Acetolactate => (R)-Acetoin. (S)-2-Acetolactate <=> (R)-Acetoin + CO2 (R02948, EC 4.1.1.5). Catalysed by acetolactate decarboxylase: budA (sync_0772).

Compounds on the reference map, across all species
Pyruvate; Acetyl-CoA; L-Glutamate; 2-Oxoglutarate; Succinate; Succinyl-CoA; Fumarate; Methanol; Butanoyl-CoA; Acetoacetate; Acetone; Succinate semialdehyde; Butanoic acid; Acetoacetyl-CoA; 4-Aminobutanoate; (S)-3-Hydroxy-3-methylglutaryl-CoA; (R)-Malate; Diacetyl; (R)-Acetoin; Crotonoyl-CoA; 4-Hydroxybutanoic acid; (R)-3-Hydroxybutanoate; (S)-3-Hydroxybutanoyl-CoA; Maleic acid; Butanal; (S)-Acetoin; Propan-2-ol; Vinylacetyl-CoA; Glutaconyl-1-CoA; Butanoylphosphate; 2-Hydroxyglutarate; (R,R)-Butane-2,3-diol; (S,S)-Butane-2,3-diol; 2-Hydroxyglutaryl-CoA; (R)-3-Hydroxybutanoyl-CoA; (R)-3-((R)-3-Hydroxybutanoyloxy)butanoate; (S)-2-Acetolactate; 1-Butanol; Poly-beta-hydroxybutyrate; 3-Butynoate; 3-Butyn-1-al; 3-Butyn-1-ol; 4-Hydroxybutyryl-CoA; Methyl acetate; meso-2,3-Butanediol; Propane; Butane

Name of this pathway: Butanoate metabolism - Synechococcus sp. CC9311
KEGG pathway syg00650
Class: Metabolism > Carbohydrate metabolism

Related pathways
  Glycolysis / Gluconeogenesis; Citrate cycle (TCA cycle); Alanine, aspartate and glutamate metabolism; Arginine and proline metabolism; Pyruvate metabolism; Vitamin B6 metabolism
